Pentose phosphate pathway - Paenibacillus sp. FSL R7-0273
KEGG pathway paea00030
Organism: Paenibacillus sp. FSL R7-0273 (Prokaryotes > Bacteria > Bacilli > Paenibacillus)
Projected from a reference pathway through KEGG orthologs, so not all of it need apply to this organism.
Class: Metabolism > Carbohydrate metabolism

Pentose phosphate pathway (Pentose phosphate cycle) (module M00004, complete in this genome)
1. beta-D-Glucose 6-phosphate => D-Glucono-1,5-lactone 6-phosphate. beta-D-Glucose 6-phosphate + NADP+ <=> D-Glucono-1,5-lactone 6-phosphate + NADPH + H+ (R02736, EC 1.1.1.363, 1.1.1.49). Catalysed by glucose-6-phosphate 1-dehydrogenase: R70723_16370, R70723_18690, R70723_27910. Alternatively: beta-D-Glucose 6-phosphate + NAD+ <=> D-Glucono-1,5-lactone 6-phosphate + NADH + H+ (R10907, EC 1.1.1.363). Catalysed by glucose-6-phosphate 1-dehydrogenase: R70723_16370, R70723_18690, R70723_27910.
2. D-Glucono-1,5-lactone 6-phosphate => 6-Phospho-D-gluconate. D-Glucono-1,5-lactone 6-phosphate + H2O <=> 6-Phospho-D-gluconate (R02035, EC 3.1.1.31). Catalysed by 6-phosphogluconolactonase: R70723_01915, R70723_13815.
3. 6-Phospho-D-gluconate => D-Ribulose 5-phosphate. 6-Phospho-D-gluconate + NADP+ <=> D-Ribulose 5-phosphate + CO2 + NADPH + H+ (R01528, EC 1.1.1.44). Catalysed by 6-phosphogluconate dehydrogenase: R70723_13365, R70723_16380, R70723_18685. Alternatively: 6-Phospho-D-gluconate + NAD+ <=> D-Ribulose 5-phosphate + CO2 + NADH + H+ (R10221, EC 1.1.1.343). Catalysed by 6-phosphogluconate dehydrogenase: R70723_13365, R70723_16380, R70723_18685.
4. D-Ribulose 5-phosphate <=> D-Xylulose 5-phosphate (R01529, EC 5.1.3.1). Catalysed by ribulose-phosphate 3-epimerase: R70723_13685.
5. From the product of step 3: D-Ribulose 5-phosphate <=> D-Ribose 5-phosphate. D-Ribose 5-phosphate <=> D-Ribulose 5-phosphate (R01056, EC 5.3.1.6). Catalysed by ribose 5-phosphate isomerase A: R70723_13885.
6. D-Ribose 5-phosphate + D-Xylulose 5-phosphate <=> Sedoheptulose 7-phosphate + D-Glyceraldehyde 3-phosphate. Sedoheptulose 7-phosphate + D-Glyceraldehyde 3-phosphate <=> D-Ribose 5-phosphate + D-Xylulose 5-phosphate (R01641, EC 2.2.1.1). Catalysed by transketolase: R70723_05950.
7. Sedoheptulose 7-phosphate + D-Glyceraldehyde 3-phosphate <=> D-Erythrose 4-phosphate + D-Fructose 6-phosphate (R08575, EC 2.2.1.2). Catalysed by transaldolase: R70723_13860, R70723_16375.
8. D-Erythrose 4-phosphate + D-Xylulose 5-phosphate <=> D-Fructose 6-phosphate + D-Glyceraldehyde 3-phosphate. D-Fructose 6-phosphate + D-Glyceraldehyde 3-phosphate <=> D-Erythrose 4-phosphate + D-Xylulose 5-phosphate (R01067, EC 2.2.1.1). Catalysed by transketolase: R70723_05950.
9. D-Fructose 6-phosphate <=> alpha-D-Glucose 6-phosphate. alpha-D-Glucose 6-phosphate <=> D-Fructose 6-phosphate (R13199, EC 5.3.1.9). Catalysed by glucose-6-phosphate isomerase: R70723_05980.
10. alpha-D-Glucose 6-phosphate <=> beta-D-Glucose 6-phosphate (R02739, EC 5.3.1.9). Catalysed by glucose-6-phosphate isomerase: R70723_05980.

Formaldehyde assimilation, ribulose monophosphate pathway (module M00345, complete in this genome)
1. D-Ribulose 5-phosphate + Formaldehyde <=> D-arabino-Hex-3-ulose 6-phosphate (R05338, EC 4.1.2.43). Catalysed by 3-hexulose-6-phosphate synthase: R70723_31470.
2. D-arabino-Hex-3-ulose 6-phosphate <=> D-Fructose 6-phosphate (R05339, EC 5.3.1.27). Catalysed by 6-phospho-3-hexuloisomerase: R70723_31465.
3. D-Fructose 6-phosphate => D-Fructose 1,6-bisphosphate. ATP + D-Fructose 6-phosphate <=> ADP + D-Fructose 1,6-bisphosphate (R00756, EC 2.7.1.11). Catalysed by 6-phosphofructokinase 1: R70723_11445; 6-phosphofructokinase 2: R70723_17405.
4. D-Fructose 1,6-bisphosphate <=> D-Glyceraldehyde 3-phosphate. D-Fructose 1,6-bisphosphate <=> Glycerone phosphate + D-Glyceraldehyde 3-phosphate (R01068, EC 4.1.2.13). Catalysed by fructose-bisphosphate aldolase, class II: R70723_00590.

Further reactions
  2-Dehydro-3-deoxy-6-phospho-D-gluconate <=> D-Glyceraldehyde 3-phosphate + Pyruvate (R05605, EC 4.1.2.14). Catalysed by 2-dehydro-3-deoxyphosphogluconate aldolase / (4S)-4-hydroxy-2-oxoglutarate aldolase: R70723_25150.
  D-Ribose 5-phosphate <=> 5-Phospho-alpha-D-ribose 1-diphosphate. ATP + D-Ribose 5-phosphate <=> AMP + 5-Phospho-alpha-D-ribose 1-diphosphate (R01049, EC 2.7.6.1). Catalysed by ribose-phosphate pyrophosphokinase: R70723_00190, R70723_00800.
  2-Dehydro-3-deoxy-D-gluconate => 2-Dehydro-3-deoxy-6-phospho-D-gluconate. ATP + 2-Dehydro-3-deoxy-D-gluconate <=> ADP + 2-Dehydro-3-deoxy-6-phospho-D-gluconate (R01541, EC 2.7.1.45). Catalysed by 2-dehydro-3-deoxygluconokinase: R70723_25155.
  D-Xylulose 5-phosphate => D-Glyceraldehyde 3-phosphate. D-Xylulose 5-phosphate + Orthophosphate <=> Acetyl phosphate + D-Glyceraldehyde 3-phosphate + H2O (R01621, EC 4.1.2.9). Catalysed by xylulose-5-phosphate/fructose-6-phosphate phosphoketolase: R70723_08850.
  D-Fructose 1,6-bisphosphate => D-Fructose 6-phosphate. D-Fructose 1,6-bisphosphate + H2O <=> D-Fructose 6-phosphate + Orthophosphate (R00762, EC 3.1.3.11). Catalysed by fructose-1,6-bisphosphatase II: glpX (R70723_05025).
  alpha-D-Glucose 6-phosphate <=> beta-D-Fructose 6-phosphate (R02740, EC 5.3.1.9). Catalysed by glucose-6-phosphate isomerase: R70723_05980.
  D-Gluconic acid => 6-Phospho-D-gluconate. ATP + D-Gluconic acid <=> ADP + 6-Phospho-D-gluconate (R01737, EC 2.7.1.12). Catalysed by gluconokinase: R70723_00750.
  D-Ribose <=> D-Ribose 5-phosphate. ATP + D-Ribose <=> ADP + D-Ribose 5-phosphate (R01051, EC 2.7.1.15). Catalysed by ribokinase: R70723_03775, R70723_12425.
  alpha-D-Ribose 1-phosphate <=> D-Ribose 5-phosphate (R01057, EC 5.4.2.2, 5.4.2.7). Catalysed by phosphoglucomutase: R70723_30505; phosphopentomutase: R70723_22020.
  2-Deoxy-D-ribose 1-phosphate <=> 2-Deoxy-D-ribose 5-phosphate (R02749, EC 5.4.2.7). Catalysed by phosphopentomutase: R70723_22020.
  2-Deoxy-D-ribose 5-phosphate <=> D-Glyceraldehyde 3-phosphate. 2-Deoxy-D-ribose 5-phosphate <=> D-Glyceraldehyde 3-phosphate + Acetaldehyde (R01066, EC 4.1.2.4). Catalysed by deoxyribose-phosphate aldolase: R70723_28750.
  Deoxyribose <=> 2-Deoxy-D-ribose 5-phosphate. 2-Deoxy-D-ribose 5-phosphate + ADP <=> Deoxyribose + ATP (R02750, EC 2.7.1.15). Catalysed by ribokinase: R70723_03775, R70723_12425.

Modules complete in this genome
  Glucuronate degradation, glucuronate => pyruvate + glyceraldehyde-3P (M00061)
  Formaldehyde assimilation, ribulose monophosphate pathway (M00345)
  Pentose phosphate pathway (Pentose phosphate cycle) (M00004)
  PRPP biosynthesis, ribose-5P => PRPP (M00005)
  Pentose phosphate pathway, oxidative phase, glucose-6P => ribulose-5P (M00006)
  Pentose phosphate pathway, non-oxidative phase, fructose-6P => ribose-5P (M00007)
  Galacturonate degradation, bacteria, galacturonate => pyruvate + glyceraldehyde-3P (M00631)
  Pentose phosphate pathway, archaea, fructose-6P => ribose-5P (M00580)
